One subsystem of . (ModelSEED/MicrobiomeNotebooks), a genome-scale metabolic model of Parabacteroides distasonis ATCC 8503: 3 reactions and 3 genes.
The model file names no subsystems; reactions are grouped by the subsystem or pathway that their identifiers have in BiGG, VMH, KEGG or MetaCyc, so a group may be only a fragment of its pathway.

- L-Aspartate + H+ -> CO2 + beta-Alanine in the cytosol. L-aspartate 1-carboxy-lyase (beta-alanine-forming) (EC 4.1.1.11, 4.1.1.15), encoded by MGNFBC_01120.
- NADH + 2 H+ + beta-Alanine <-> H2O + NAD + 3-Aminopropanal in the cytosol. 3-aminopropanal:NAD+ oxidoreductase (EC 1.2.1.-, 1.2.1.19, 1.2.1.3), encoded by MGNFBC_10885.
- ATP + beta-Alanine + Pantoate -> PPi + AMP + 2 H+ + PAN in the cytosol. (R)-Pantoate:beta-alanine ligase (AMP-forming) (EC 6.3.2.1), encoded by MGNFBC_01115.

Subsystem: beta-Alanine metabolism